Pyruvate metabolism in Veillonella seminalis
Subsystem of 1502943.3 (emmamglass/ProbioticsAndWomensHealth), a genome-scale metabolic model of Veillonella seminalis. It holds 11 reactions and 19 genes.
The model file names no subsystems; reactions are grouped by the subsystem or pathway that their identifiers have in BiGG, VMH, KEGG or MetaCyc, so a group may be only a fragment of its pathway.
Gene identifiers with a prefix, such as pecq:AD017_30410, appear to be sequence matches in KEGG and can belong to other species.

1. Acylphosphatase, EC 3.6.1.7
   Acetylphosphate + H2O → Acetate + Phosphate + H+  (cytosol)
   Genes: pecq:AD017_30410

2. Lactate Racemase, EC 5.1.2.1
   L-Lactate ⇌ D-Lactate  (cytosol)
   Genes: sted:SPTER_29180 or sted:SPTER_36590

3. Glyoxalase Ii, EC 3.1.2.6
   H2O + (R)-S-Lactoylglutathione ⇌ GSH + H+ + D-Lactate  (cytosol)
   Genes: vdn:NCTC11831_00665 or fpl:Ferp_0815 or haxi:HAALTHF_35130n or vat:B7L28_03955 or dpg:DESPIGER_1126

4. (R)-S-Lactoylglutathione methylglyoxal-lyase (isomerizing), EC 4.4.1.5
   (R)-S-Lactoylglutathione ⇌ GSH + 2-Oxopropanal  (cytosol)
   Genes: cst:CLOST_0157

5. 'malic' enzyme, EC 1.1.1.38, 1.1.1.39
   NAD + L-Malate ⇌ NADH + CO2 + Pyruvate  (cytosol)
   Genes: vat:B7L28_02320 or bmd:BMD_2014 or cac:CA_C1589

6. Pyruvate Formate Lyase, EC 2.3.1.54
   CoA + Pyruvate ⇌ Acetyl-CoA + Formate  (cytosol)
   Genes: vat:B7L28_01095 or vpr:Vpar_0255

7. Acetyl-CoA hydrolase, EC 3.1.2.1
   H2O + Acetyl-CoA → CoA + Acetate + H+  (cytosol)
   Genes: rle:pRL90030

8. ATP:pyruvate, water phosphotransferase, EC 2.7.9.2
   H2O + ATP + Pyruvate → Phosphate + AMP + Phosphoenolpyruvate + 3 H+  (cytosol)
   Genes: vrm:44547418_01074

9. NTP:pyruvate O2-phosphotransferase, EC 2.7.1.40
   NTP + Pyruvate ⇌ NDP + Phosphoenolpyruvate + H+  (cytosol)
   Genes: vpr:Vpar_1405

10. L-Lactate Dehydrogenase (Ferricytochrome), EC 1.1.2.3
   2 Cytochrome c3+ + L-Lactate ⇌ Pyruvate + 2 H+ + 2 Cytochrome c2+  (cytosol)
   Genes: spiu:SPICUR_03650

11. Oxaloacetate Carboxy-Lyase (Pyruvate-Forming), EC 1.1.1.38, 1.1.1.40, 4.1.1.112
   Oxaloacetate + H+ → CO2 + Pyruvate  (cytosol)
   Genes: vrm:44547418_00413